One subsystem of Path2Models BMID000000140811, a genome-scale metabolic model of Ehrlichia ruminantium (strain Welgevonden): 8 reactions and 5 genes.
The model assigns no subsystems; reactions are grouped by the KEGG pathway of their KEGG reaction, so a group may be only a fragment of its pathway. Arrows are two-way because the pipeline did not curate directions.

1. ATP:dephospho-CoA 3'-phosphotransferase, EC 2.7.1.24
   H(+) + CoA + ADP ⇌ ATP + 3'-dephospho-CoA(2-)  (intracellular)
   Genes: coaE [Erum2960]

2. ATP:pantetheine-4'-phosphate adenylyltransferase, EC 2.7.7.3
   H(+) + ATP + D-pantetheine 4'-phosphate ⇌ diphosphate(3-) + 3'-dephospho-CoA(2-)  (intracellular)
   Genes: coaD [Erum3460]

3. Dephospho-CoA nucleotidohydrolase, EC 3.6.1.9
   H2O + 3'-dephospho-CoA(2-) ⇌ 2 H(+) + AMP + D-pantetheine 4'-phosphate  (intracellular)
   Genes: coaD [Erum3460]

4. ATP:pantothenate 4'-phosphotransferase, EC 2.7.1.33, 2.7.1.34
   H(+) + D-pantetheine 4'-phosphate + ADP ⇌ pantetheine + ATP  (intracellular)
   Genes: ERUM_RS00985 [Erum1800]

5. N-[(R)-4'-Phosphopantothenoyl]-L-cysteine carboxy-lyase, EC 4.1.1.36
   H(+) + N-[(R)-4-phosphonatopantothenoyl]-L-cysteinate ⇌ CO(2) + D-pantetheine 4'-phosphate  (intracellular)
   Genes: ERUM_RS00225 [Erum0410]

6. CoA:apo-[acyl-carrier-protein] pantetheinephosphotransferase, EC 2.7.8.-, 2.7.8.7
   CoA + apo-[acyl-carrier protein] ⇌ adenosine 3',5'-bisphosphate + holo-[acyl-carrier protein]  (intracellular)
   Genes: ERUM_RS01865 [Erum3430]

7. ATP:pantothenate 4'-phosphotransferase, EC 2.7.1.33
   H(+) + N-[(R)-4-phosphonatopantothenoyl]-L-cysteinate + ADP ⇌ ATP + N-[(R)-pantothenoyl]-L-cysteinate  (intracellular)
   Genes: ERUM_RS00985 [Erum1800]

8. ATP:pantothenate 4'-phosphotransferase, EC 2.7.1.33
   H(+) + (R)-4'-phosphopantothenate + ADP ⇌ ATP + (R)-pantothenate  (intracellular)
   Genes: ERUM_RS00985 [Erum1800]

Genes: coaE, ERUM_RS01865, ERUM_RS00985, ERUM_RS00225, coaD

Subsystem: Pantothenate and CoA biosynthesis